NAD metabolism in Salmonella enterica subsp enterica serovar Enteritidis str 629164 26
Subsystem of AGORA2 Salmonella enterica subsp enterica serovar Enteritidis str 629164 26, a genome-scale metabolic model of Salmonella enterica subsp enterica serovar Enteritidis str 629164 26, version 2.01. It holds 18 reactions and 17 genes.

1. L-aspartate oxidase, EC 1.4.3.16
   L-aspartate + H2O + O2 -> Hydrogen peroxide + Ammonium + Oxaloacetate  (cytosol)
   Genes: SEEE6426_RS41520
   MetaNetX MNXR81763

2. L-aspartate oxidase, EC 1.4.3.16
   L-aspartate + Fumarate -> H+ + Iminoaspartate + Succinate  (cytosol)

3. quinolinate synthase, EC 4.1.99.-
   Dihydroxyacetone phosphate + Iminoaspartate -> 2 H2O + phosphate + quinolinate(2-)  (cytosol)
   Genes: 910416.3.3174.peg
   MetaNetX MNXR84092

4. Nicotinate-Nucleotide Diphosphorylase (Carboxylating), EC 2.4.2.19
   2 H+ + 5-Phospho-alpha-D-ribose 1-diphosphate + quinolinate(2-) -> CO2 + Nicotinate D-ribonucleotide + Diphosphate  (cytosol)
   Genes: 910416.3.1910.peg
   Rhea 12736; KEGG R03348; MetaNetX MNXR101980

5. Nicotinate-Nucleotide Adenylyltransferase, EC 2.7.7.1, 2.7.7.18
   ATP + H+ + Nicotinate D-ribonucleotide -> Deamino-NAD+ + Diphosphate  (cytosol)
   Genes: 910416.3.3723.peg
   Rhea 22863; KEGG R03005; MetaNetX MNXR101978

6. NAD synthase (nh3), EC 6.3.1.5, 6.3.5.1
   ATP + Deamino-NAD+ + Ammonium -> AMP + H+ + NAD+ + Diphosphate  (cytosol)
   Genes: 910416.3.1034.peg
   Rhea 21191; KEGG R00189; MetaNetX MNXR101897

7. Nicotinate-nucleotide dimethylbenzimidazole phosphoribosyltransferase, EC 2.4.2.21
   5,6-Dimethylbenzimidazole + Nicotinate D-ribonucleotide -> N1-(5-Phospho-alpha-D-ribosyl)-5,6-dimethylbenzimidazole + H+ + Nicotinate  (cytosol)
   Genes: SEEE6426_RS37080
   MetaNetX MNXR3837

8. NAPRTase, EC 2.4.2.11
   H+ + Nicotinate + 5-Phospho-alpha-D-ribose 1-diphosphate -> Nicotinate D-ribonucleotide + Diphosphate  (cytosol)
   Genes: SEEE6426_RS36110
   MetaNetX MNXR101910

9. Nicotinate D-Ribonucleotide Phosphohydrolase, EC 3.1.3.-, 3.1.3.5
   H2O + Nicotinate D-ribonucleotide -> Nicotinate D-ribonucleoside + phosphate  (cytosol)
   Genes: SEEE6426_RS38355 or SEEE6426_RS31000
   Rhea 30938; KEGG R03346; MetaNetX MNXR102027

10. nucleotide phosphatase, EC 2.4.2.1
   H+ + Nicotinate + alpha-D-Ribose 1-phosphate <-> Nicotinate D-ribonucleoside + phosphate  (cytosol)
   Genes: SEEE6426_RS30710
   MetaNetX MNXR3856

11. L-aspartate oxidase, EC 1.4.3.16
   L-aspartate + O2 -> Hydrogen peroxide + H+ + Iminoaspartate  (cytosol)
   Genes: 910416.3.3892.peg
   MetaNetX MNXR81767

12. NAD Kinase, EC 2.7.1.23
   ATP + NAD+ -> ADP + H+ + NADP+  (cytosol)
   Genes: SEEE6426_RS31215
   Rhea 18632; KEGG R00104; MetaNetX MNXR101882

13. NAD kinase (dTTP), EC 2.7.1.23
   dTTP + NAD+ -> dTDP + H+ + NADP+  (cytosol)
   Genes: SEEE6426_RS31215
   MetaNetX MNXR94325

14. nicotinamide-nucleotide adenylyltransferase, EC 2.7.7.1, 2.7.7.18
   ATP + H+ + NMN -> NAD+ + Diphosphate  (cytosol)
   Genes: SEEE6426_RS30740
   Rhea 21363; KEGG R00137; MetaNetX MNXR95841

15. NMN phosphatase, EC 3.1.3.2
   ADP + H+ + NMN -> ATP + N-Ribosylnicotinamide  (cytosol)
   Genes: SEEE6426_RS30740
   MetaNetX MNXR4644

16. Purine-Nucleoside Phosphorylase, EC 2.4.2.-, 2.4.2.1
   phosphate + N-Ribosylnicotinamide <-> H+ + Nicotinamide + alpha-D-Ribose 1-phosphate  (cytosol)
   Genes: SEEE6426_RS30710
   KEGG R02294; MetaNetX MNXR103048

17. nicotinamidase, EC 3.5.1.19
   H2O + Nicotinamide -> Nicotinate + Ammonium  (cytosol)
   Genes: SEEE6426_RS28160
   MetaNetX MNXR83458

18. NAD(P) transhydrogenase (B-specific), EC 1.6.1.1
   NAD+ + NADPH <-> NADH + NADP+  (cytosol)
   Genes: SEEE6426_RS38240 or SEEE6426_RS32855 or SEEE6426_RS32860
   MetaNetX MNXR3771

Genes: SEEE6426_RS41520, 910416.3.3892.peg, SEEE6426_RS31215, 910416.3.1034.peg, SEEE6426_RS36110, SEEE6426_RS30740, SEEE6426_RS28160, 910416.3.3723.peg, SEEE6426_RS37080, 910416.3.1910.peg, SEEE6426_RS30710, SEEE6426_RS38355, SEEE6426_RS31000, 910416.3.3174.peg, SEEE6426_RS38240, SEEE6426_RS32855, SEEE6426_RS32860